Pathway: Biosynthesis of secondary metabolites - Candidatus Paraluminiphilus aquimaris (part 1 of 3)
KEGG pathway paqm01110
Organism: Candidatus Paraluminiphilus aquimaris (Prokaryotes > Bacteria > other Gammaproteobacteria > Paraluminiphilus)
The steps and any description are KEGG's general ones. This genome's genes are matched to them by orthology.
Class: Pathway map

Valine/isoleucine biosynthesis, pyruvate => valine / 2-oxobutanoate => isoleucine (module M00019, complete in this genome):
1) Pyruvate <=> (S)-2-Acetolactate. (S)-2-Acetolactate + CO2 <=> 2 Pyruvate (R00226, EC 2.2.1.6). Catalysed by acetolactate synthase I/II/III large subunit: E0F26_05750, E0F26_07010; acetolactate synthase I/III small subunit: ilvN (E0F26_05755).
2) (S)-2-Acetolactate <=> 3-Hydroxy-3-methyl-2-oxobutanoic acid (R05071, EC 1.1.1.86). Catalysed by ketol-acid reductoisomerase: ilvC (E0F26_05820).
3) 3-Hydroxy-3-methyl-2-oxobutanoic acid <=> (R)-2,3-Dihydroxy-3-methylbutanoate. (R)-2,3-Dihydroxy-3-methylbutanoate + NADP+ <=> 3-Hydroxy-3-methyl-2-oxobutanoic acid + NADPH + H+ (R04440, EC 1.1.1.86). Catalysed by ketol-acid reductoisomerase: ilvC.
* Alternative to steps 2-3: (S)-2-Acetolactate => (R)-2,3-Dihydroxy-3-methylbutanoate. (R)-2,3-Dihydroxy-3-methylbutanoate + NADP+ <=> (S)-2-Acetolactate + NADPH + H+ (R04439, EC 1.1.1.86). Catalysed by ketol-acid reductoisomerase: ilvC.
4) (R)-2,3-Dihydroxy-3-methylbutanoate <=> 3-Methyl-2-oxobutanoic acid. (R)-2,3-Dihydroxy-3-methylbutanoate <=> 3-Methyl-2-oxobutanoic acid + H2O (R04441, EC 4.2.1.9). Catalysed by dihydroxy-acid dehydratase: E0F26_02935.
5) 3-Methyl-2-oxobutanoic acid <=> L-Valine. L-Valine + 2-Oxoglutarate <=> 3-Methyl-2-oxobutanoic acid + L-Glutamate (R01214, EC 2.6.1.42). Catalysed by branched-chain amino acid aminotransferase: E0F26_01905, E0F26_02955.
6) New starting compound: 2-Oxobutanoate <=> (S)-2-Aceto-2-hydroxybutanoate. Pyruvate + 2-Oxobutanoate <=> (S)-2-Aceto-2-hydroxybutanoate + CO2 (R08648, EC 2.2.1.6). Catalysed by acetolactate synthase I/II/III large subunit: E0F26_05750, E0F26_07010; acetolactate synthase I/III small subunit: ilvN.
7) (S)-2-Aceto-2-hydroxybutanoate <=> (R)-3-Hydroxy-3-methyl-2-oxopentanoate (R05069, EC 1.1.1.86). Catalysed by ketol-acid reductoisomerase: ilvC.
8) (R)-3-Hydroxy-3-methyl-2-oxopentanoate <=> (R)-2,3-Dihydroxy-3-methylpentanoate. (R)-2,3-Dihydroxy-3-methylpentanoate + NADP+ <=> (R)-3-Hydroxy-3-methyl-2-oxopentanoate + NADPH + H+ (R05068, EC 1.1.1.86). Catalysed by ketol-acid reductoisomerase: ilvC.
9) (R)-2,3-Dihydroxy-3-methylpentanoate <=> (S)-3-Methyl-2-oxopentanoic acid. (R)-2,3-Dihydroxy-3-methylpentanoate <=> (S)-3-Methyl-2-oxopentanoic acid + H2O (R05070, EC 4.2.1.9). Catalysed by dihydroxy-acid dehydratase: E0F26_02935.
10) (S)-3-Methyl-2-oxopentanoic acid <=> L-Isoleucine. L-Isoleucine + 2-Oxoglutarate <=> (S)-3-Methyl-2-oxopentanoic acid + L-Glutamate (R02199, EC 2.6.1.42). Catalysed by branched-chain amino acid aminotransferase: E0F26_01905, E0F26_02955.

Heme biosynthesis, plants and bacteria, glutamate => heme (module M00121, complete in this genome):
1) L-Glutamate <=> L-Glutamyl-tRNA(Glu). tRNA(Glu) + L-Glutamate + ATP <=> L-Glutamyl-tRNA(Glu) + Diphosphate + AMP (R05578, EC 6.1.1.17). Catalysed by glutamyl-tRNA synthetase: E0F26_10825.
2) L-Glutamyl-tRNA(Glu) <=> (S)-4-Amino-5-oxopentanoate. L-Glutamyl-tRNA(Glu) + NADPH + H+ <=> (S)-4-Amino-5-oxopentanoate + tRNA(Glu) + NADP+ (R04109, EC 1.2.1.70). Catalysed by glutamyl-tRNA reductase: E0F26_12300.
3) (S)-4-Amino-5-oxopentanoate <=> 5-Aminolevulinate. 5-Aminolevulinate <=> (S)-4-Amino-5-oxopentanoate (R02272, EC 5.4.3.8). Catalysed by glutamate-1-semialdehyde 2,1-aminomutase: hemL (E0F26_04145).
4) 5-Aminolevulinate <=> Porphobilinogen. 2 5-Aminolevulinate <=> Porphobilinogen + 2 H2O (R00036, EC 4.2.1.24). Catalysed by porphobilinogen synthase: hemB (E0F26_04140).
5) Porphobilinogen <=> Hydroxymethylbilane. 4 Porphobilinogen + H2O <=> Hydroxymethylbilane + 4 Ammonia (R00084, EC 2.5.1.61). Catalysed by hydroxymethylbilane synthase: hemC (E0F26_00850).
6) Hydroxymethylbilane <=> Uroporphyrinogen III. Hydroxymethylbilane <=> Uroporphyrinogen III + H2O (R03165, EC 4.2.1.75). Catalysed by uroporphyrinogen-III synthase: E0F26_00845.
7) Uroporphyrinogen III <=> Coproporphyrinogen III. Uroporphyrinogen III <=> Coproporphyrinogen III + 4 CO2 (R03197, EC 4.1.1.37). Catalysed by uroporphyrinogen decarboxylase: E0F26_03660.
8) Coproporphyrinogen III <=> Protoporphyrinogen IX. Coproporphyrinogen III + Oxygen <=> Protoporphyrinogen IX + 2 CO2 + 2 H2O (R03220, EC 1.3.3.3). Catalysed by coproporphyrinogen III oxidase: E0F26_02825. Alternatively: Coproporphyrinogen III + 2 S-Adenosyl-L-methionine <=> Protoporphyrinogen IX + 2 CO2 + 2 L-Methionine + 2 5'-Deoxyadenosine (R06895, EC 1.3.98.3). Catalysed by oxygen-independent coproporphyrinogen III oxidase: E0F26_06790.
9) Protoporphyrinogen IX => Protoporphyrin. Protoporphyrinogen IX + 3 Acceptor <=> Protoporphyrin + 3 Reduced acceptor (R12605, EC 1.3.99.-). Catalysed by protoporphyrinogen IX oxidase: E0F26_04150.
10) Protoporphyrin <=> Heme. Protoporphyrin + Fe2+ <=> Heme + 2 H+ (R00310, EC 4.98.1.1). Catalysed by protoporphyrin/coproporphyrin ferrochelatase: E0F26_05000.

Riboflavin biosynthesis, plants and bacteria, GTP => riboflavin/FMN/FAD (module M00125, complete in this genome):
1) GTP <=> 2,5-Diamino-6-(5-phospho-D-ribosylamino)pyrimidin-4(3H)-one. GTP + 4 H2O <=> Formate + 2,5-Diamino-6-(5-phospho-D-ribosylamino)pyrimidin-4(3H)-one + 2 Orthophosphate (R00425, EC 3.5.4.25). Catalysed by 3,4-dihydroxy 2-butanone 4-phosphate synthase / GTP cyclohydrolase II: E0F26_04570, ribB (E0F26_10660).
2) 2,5-Diamino-6-(5-phospho-D-ribosylamino)pyrimidin-4(3H)-one <=> 5-Amino-6-(5'-phosphoribosylamino)uracil. 2,5-Diamino-6-(5-phospho-D-ribosylamino)pyrimidin-4(3H)-one + H2O <=> 5-Amino-6-(5'-phosphoribosylamino)uracil + Ammonia (R03459, EC 3.5.4.26). Catalysed by diaminohydroxyphosphoribosylaminopyrimidine deaminase / 5-amino-6-(5-phosphoribosylamino)uracil reductase: ribD (E0F26_04560).
3) 5-Amino-6-(5'-phosphoribosylamino)uracil <=> 5-Amino-6-(5'-phospho-D-ribitylamino)uracil. 5-Amino-6-(5'-phospho-D-ribitylamino)uracil + NADP+ <=> 5-Amino-6-(5'-phosphoribosylamino)uracil + NADPH + H+ (R03458, EC 1.1.1.193). Catalysed by diaminohydroxyphosphoribosylaminopyrimidine deaminase / 5-amino-6-(5-phosphoribosylamino)uracil reductase: ribD.
4) 5-Amino-6-(5'-phospho-D-ribitylamino)uracil <=> 5-Amino-6-(1-D-ribitylamino)uracil. 5-Amino-6-(5'-phospho-D-ribitylamino)uracil + H2O <=> 5-Amino-6-(1-D-ribitylamino)uracil + Orthophosphate (R07280, EC 3.1.3.104). Catalysed by FMN hydrolase / 5-amino-6-(5-phospho-D-ribitylamino)uracil phosphatase: E0F26_00890.
5) New starting compound: D-Ribulose 5-phosphate <=> L-3,4-Dihydroxybutan-2-one 4-phosphate. D-Ribulose 5-phosphate <=> L-3,4-Dihydroxybutan-2-one 4-phosphate + Formate (R07281, EC 4.1.99.12). Catalysed by 3,4-dihydroxy 2-butanone 4-phosphate synthase / GTP cyclohydrolase II: E0F26_04570, ribB.
6) 5-Amino-6-(1-D-ribitylamino)uracil + L-3,4-Dihydroxybutan-2-one 4-phosphate <=> 6,7-Dimethyl-8-(D-ribityl)lumazine. 5-Amino-6-(1-D-ribitylamino)uracil + L-3,4-Dihydroxybutan-2-one 4-phosphate <=> 6,7-Dimethyl-8-(D-ribityl)lumazine + 2 H2O + Orthophosphate (R04457, EC 2.5.1.78). Catalysed by 6,7-dimethyl-8-ribityllumazine synthase: E0F26_04575.
7) 6,7-Dimethyl-8-(D-ribityl)lumazine <=> Riboflavin. 2 6,7-Dimethyl-8-(D-ribityl)lumazine <=> Riboflavin + 5-Amino-6-(1-D-ribitylamino)uracil (R00066, EC 2.5.1.9). Catalysed by riboflavin synthase: E0F26_04565.
8) Riboflavin <=> FMN. ATP + Riboflavin <=> ADP + FMN (R00549, EC 2.7.1.26). Catalysed by riboflavin kinase / FMN adenylyltransferase: E0F26_05660.
9) FMN <=> FAD. ATP + FMN <=> Diphosphate + FAD (R00161, EC 2.7.7.2). Catalysed by riboflavin kinase / FMN adenylyltransferase: E0F26_05660.

Histidine biosynthesis, PRPP => histidine (module M00026, complete in this genome):
1) 5-Phospho-alpha-D-ribose 1-diphosphate <=> 1-(5-Phospho-D-ribosyl)-ATP. 1-(5-Phospho-D-ribosyl)-ATP + Diphosphate <=> ATP + 5-Phospho-alpha-D-ribose 1-diphosphate (R01071, EC 2.4.2.17). Catalysed by ATP phosphoribosyltransferase: E0F26_12150; ATP phosphoribosyltransferase regulatory subunit: E0F26_04385.
2) 1-(5-Phospho-D-ribosyl)-ATP <=> Phosphoribosyl-AMP. 1-(5-Phospho-D-ribosyl)-ATP + H2O <=> Phosphoribosyl-AMP + Diphosphate (R04035, EC 3.6.1.31). Catalysed by phosphoribosyl-ATP pyrophosphohydrolase: E0F26_03560.
3) Phosphoribosyl-AMP <=> 5-(5-Phospho-D-ribosylaminoformimino)-1-(5-phosphoribosyl)-imidazole-4-carboxamide. Phosphoribosyl-AMP + H2O <=> 5-(5-Phospho-D-ribosylaminoformimino)-1-(5-phosphoribosyl)-imidazole-4-carboxamide (R04037, EC 3.5.4.19). Catalysed by phosphoribosyl-AMP cyclohydrolase: hisI (E0F26_03565).
4) 5-(5-Phospho-D-ribosylaminoformimino)-1-(5-phosphoribosyl)-imidazole-4-carboxamide <=> N-(5'-Phospho-D-1'-ribulosylformimino)-5-amino-1-(5''-phospho-D-ribosyl)-4-imidazolecarboxamide (R04640, EC 5.3.1.16). Catalysed by phosphoribosylformimino-5-aminoimidazole carboxamide ribotide isomerase: hisA (E0F26_03390).
5) N-(5'-Phospho-D-1'-ribulosylformimino)-5-amino-1-(5''-phospho-D-ribosyl)-4-imidazolecarboxamide <=> D-erythro-1-(Imidazol-4-yl)glycerol 3-phosphate. N-(5'-Phospho-D-1'-ribulosylformimino)-5-amino-1-(5''-phospho-D-ribosyl)-4-imidazolecarboxamide + L-Glutamine <=> D-erythro-1-(Imidazol-4-yl)glycerol 3-phosphate + 1-(5'-Phosphoribosyl)-5-amino-4-imidazolecarboxamide + L-Glutamate (R04558, EC 4.3.2.10). Catalysed by imidazole glycerol-phosphate synthase subunit HisF: hisF (E0F26_03395); imidazole glycerol-phosphate synthase subunit HisH: hisH (E0F26_03385).
6) D-erythro-1-(Imidazol-4-yl)glycerol 3-phosphate <=> 3-(Imidazol-4-yl)-2-oxopropyl phosphate. D-erythro-1-(Imidazol-4-yl)glycerol 3-phosphate <=> 3-(Imidazol-4-yl)-2-oxopropyl phosphate + H2O (R03457, EC 4.2.1.19). Catalysed by imidazoleglycerol-phosphate dehydratase: hisB (E0F26_03380).
7) 3-(Imidazol-4-yl)-2-oxopropyl phosphate <=> L-Histidinol phosphate. L-Histidinol phosphate + 2-Oxoglutarate <=> 3-(Imidazol-4-yl)-2-oxopropyl phosphate + L-Glutamate (R03243, EC 2.6.1.9). Catalysed by histidinol-phosphate aminotransferase: E0F26_06655, E0F26_09755.
8) L-Histidinol phosphate <=> L-Histidinol. Reaction R03013. No gene is listed for this step.
9) L-Histidinol <=> L-Histidinal. L-Histidinol + NAD+ <=> L-Histidinal + NADH + H+ (R03012, EC 1.1.1.23). Catalysed by histidinol dehydrogenase: hisD (E0F26_12145).
10) L-Histidinal <=> L-Histidine. L-Histidinal + H2O + NAD+ <=> L-Histidine + NADH + H+ (R01163, EC 1.1.1.23). Catalysed by histidinol dehydrogenase: hisD.

C5 isoprenoid biosynthesis, non-mevalonate pathway (module M00096, complete in this genome):
1) D-Glyceraldehyde 3-phosphate + Pyruvate <=> 1-Deoxy-D-xylulose 5-phosphate. Pyruvate + D-Glyceraldehyde 3-phosphate <=> 1-Deoxy-D-xylulose 5-phosphate + CO2 (R05636, EC 2.2.1.7). Catalysed by 1-deoxy-D-xylulose-5-phosphate synthase: E0F26_04605.
2) 1-Deoxy-D-xylulose 5-phosphate <=> 2-C-Methyl-D-erythritol 4-phosphate. 2-C-Methyl-D-erythritol 4-phosphate + NADP+ <=> 1-Deoxy-D-xylulose 5-phosphate + NADPH + H+ (R05688, EC 1.1.1.267). Catalysed by 1-deoxy-D-xylulose-5-phosphate reductoisomerase: E0F26_11650.
3) 2-C-Methyl-D-erythritol 4-phosphate <=> 4-(Cytidine 5'-diphospho)-2-C-methyl-D-erythritol. 2-C-Methyl-D-erythritol 4-phosphate + CTP <=> 4-(Cytidine 5'-diphospho)-2-C-methyl-D-erythritol + Diphosphate (R05633, EC 2.7.7.60). Catalysed by 2-C-methyl-D-erythritol 4-phosphate cytidylyltransferase: E0F26_07805.
4) 4-(Cytidine 5'-diphospho)-2-C-methyl-D-erythritol <=> 2-Phospho-4-(cytidine 5'-diphospho)-2-C-methyl-D-erythritol. 4-(Cytidine 5'-diphospho)-2-C-methyl-D-erythritol + ATP <=> 2-Phospho-4-(cytidine 5'-diphospho)-2-C-methyl-D-erythritol + ADP (R05634, EC 2.7.1.148). Catalysed by 4-diphosphocytidyl-2-C-methyl-D-erythritol kinase: E0F26_12315.
5) 2-Phospho-4-(cytidine 5'-diphospho)-2-C-methyl-D-erythritol <=> 2-C-Methyl-D-erythritol 2,4-cyclodiphosphate. 2-Phospho-4-(cytidine 5'-diphospho)-2-C-methyl-D-erythritol <=> 2-C-Methyl-D-erythritol 2,4-cyclodiphosphate + CMP (R05637, EC 4.6.1.12). Catalysed by 2-C-methyl-D-erythritol 2,4-cyclodiphosphate synthase: E0F26_07810.
6) 2-C-Methyl-D-erythritol 2,4-cyclodiphosphate <=> 1-Hydroxy-2-methyl-2-butenyl 4-diphosphate. 2-C-Methyl-D-erythritol 2,4-cyclodiphosphate + 2 Reduced ferredoxin <=> 1-Hydroxy-2-methyl-2-butenyl 4-diphosphate + H2O + 2 Oxidized ferredoxin (R08689, EC 1.17.7.1). Catalysed by (E)-4-hydroxy-3-methylbut-2-enyl-diphosphate synthase: E0F26_10985. Alternatively: 1-Hydroxy-2-methyl-2-butenyl 4-diphosphate + H2O + Oxidized flavodoxin <=> 2-C-Methyl-D-erythritol 2,4-cyclodiphosphate + Reduced flavodoxin (R10859, EC 1.17.7.3). Catalysed by (E)-4-hydroxy-3-methylbut-2-enyl-diphosphate synthase: E0F26_10985.
7) 1-Hydroxy-2-methyl-2-butenyl 4-diphosphate <=> Isopentenyl diphosphate. 1-Hydroxy-2-methyl-2-butenyl 4-diphosphate + 2 Reduced ferredoxin + 2 H+ <=> Isopentenyl diphosphate + 2 Oxidized ferredoxin + H2O (R05884, EC 1.17.7.4). Catalysed by 4-hydroxy-3-methylbut-2-en-1-yl diphosphate reductase: E0F26_05680.
8) Isopentenyl diphosphate <=> Dimethylallyl diphosphate (R01123, EC 5.3.3.2). Catalysed by isopentenyl-diphosphate Delta-isomerase: E0F26_06795.

Siroheme biosynthesis, glutamyl-tRNA => siroheme (module M00846, complete in this genome):
1) L-Glutamyl-tRNA(Glu) <=> (S)-4-Amino-5-oxopentanoate. Reaction R04109 (E0F26_12300), as in step 2 of module M00121.
2) (S)-4-Amino-5-oxopentanoate <=> 5-Aminolevulinate. Reaction R02272 (hemL), as in step 3 of module M00121.
3) 5-Aminolevulinate <=> Porphobilinogen. Reaction R00036 (hemB), as in step 4 of module M00121.
4) Porphobilinogen <=> Hydroxymethylbilane. Reaction R00084 (hemC), as in step 5 of module M00121.
5) Hydroxymethylbilane <=> Uroporphyrinogen III. Reaction R03165 (E0F26_00845), as in step 6 of module M00121.
6) Uroporphyrinogen III <=> Precorrin 2. 2 S-Adenosyl-L-methionine + Uroporphyrinogen III <=> 2 S-Adenosyl-L-homocysteine + Precorrin 2 (R03194, EC 2.1.1.107). Catalysed by uroporphyrin-III C-methyltransferase / precorrin-2 dehydrogenase / sirohydrochlorin ferrochelatase: cobA (E0F26_09420); uroporphyrin-III C-methyltransferase: E0F26_00840.
7) Precorrin 2 <=> Sirohydrochlorin. Precorrin 2 + NAD+ <=> Sirohydrochlorin + NADH + H+ (R03947, EC 1.3.1.76). Catalysed by uroporphyrin-III C-methyltransferase / precorrin-2 dehydrogenase / sirohydrochlorin ferrochelatase: cobA.
8) Sirohydrochlorin <=> Siroheme. Siroheme + 2 H+ <=> Fe2+ + Sirohydrochlorin (R02864, EC 4.99.1.4). Catalysed by uroporphyrin-III C-methyltransferase / precorrin-2 dehydrogenase / sirohydrochlorin ferrochelatase: cobA.

Shikimate pathway, phosphoenolpyruvate + erythrose-4P => chorismate (module M00022, complete in this genome):
1) Phosphoenolpyruvate + D-Erythrose 4-phosphate <=> 2-Dehydro-3-deoxy-D-arabino-heptonate 7-phosphate. Phosphoenolpyruvate + D-Erythrose 4-phosphate + H2O <=> 2-Dehydro-3-deoxy-D-arabino-heptonate 7-phosphate + Orthophosphate (R01826, EC 2.5.1.54). Catalysed by 3-deoxy-7-phosphoheptulonate synthase: E0F26_08995, E0F26_10010.
2) 2-Dehydro-3-deoxy-D-arabino-heptonate 7-phosphate <=> 3-Dehydroquinate. 2-Dehydro-3-deoxy-D-arabino-heptonate 7-phosphate <=> 3-Dehydroquinate + Orthophosphate (R03083, EC 4.2.3.4). Catalysed by 3-dehydroquinate synthase: E0F26_03645.
3) 3-Dehydroquinate <=> 3-Dehydroshikimate. 3-Dehydroquinate <=> 3-Dehydroshikimate + H2O (R03084, EC 4.2.1.10). Catalysed by 3-dehydroquinate dehydratase II: aroQ (E0F26_04085).
4) 3-Dehydroshikimate <=> Shikimate. Shikimate + NADP+ <=> 3-Dehydroshikimate + NADPH + H+ (R02413, EC 1.1.1.25). Catalysed by shikimate dehydrogenase: E0F26_02830.
5) Shikimate <=> Shikimate 3-phosphate. ATP + Shikimate <=> ADP + Shikimate 3-phosphate (R02412, EC 2.7.1.71). Catalysed by shikimate kinase: E0F26_03640, E0F26_03740.
6) Shikimate 3-phosphate <=> 5-O-(1-Carboxyvinyl)-3-phosphoshikimate. Phosphoenolpyruvate + Shikimate 3-phosphate <=> Orthophosphate + 5-O-(1-Carboxyvinyl)-3-phosphoshikimate (R03460, EC 2.5.1.19). Catalysed by 3-phosphoshikimate 1-carboxyvinyltransferase: aroA (E0F26_06355).
7) 5-O-(1-Carboxyvinyl)-3-phosphoshikimate <=> Chorismate. 5-O-(1-Carboxyvinyl)-3-phosphoshikimate <=> Chorismate + Orthophosphate (R01714, EC 4.2.3.5). Catalysed by chorismate synthase: E0F26_09675.

Tryptophan biosynthesis, chorismate => tryptophan (module M00023, complete in this genome):
1) Chorismate <=> Anthranilate. Chorismate + Ammonia <=> Anthranilate + Pyruvate + H2O (R00985, EC 4.1.3.27). Catalysed by anthranilate synthase component I: E0F26_04030; anthranilate synthase component II: E0F26_04035. Alternatively: Chorismate + L-Glutamine <=> Anthranilate + Pyruvate + L-Glutamate (R00986, EC 4.1.3.27). Catalysed by anthranilate synthase component I: E0F26_04030; anthranilate synthase component II: E0F26_04035.
2) Anthranilate <=> N-(5-Phospho-D-ribosyl)anthranilate. N-(5-Phospho-D-ribosyl)anthranilate + Diphosphate <=> Anthranilate + 5-Phospho-alpha-D-ribose 1-diphosphate (R01073, EC 2.4.2.18). Catalysed by anthranilate phosphoribosyltransferase: trpD (E0F26_04040).
3) N-(5-Phospho-D-ribosyl)anthranilate <=> 1-(2-Carboxyphenylamino)-1-deoxy-D-ribulose 5-phosphate (R03509, EC 5.3.1.24). Catalysed by phosphoribosylanthranilate isomerase: E0F26_08345.
4) 1-(2-Carboxyphenylamino)-1-deoxy-D-ribulose 5-phosphate <=> Indoleglycerol phosphate. 1-(2-Carboxyphenylamino)-1-deoxy-D-ribulose 5-phosphate <=> Indoleglycerol phosphate + CO2 + H2O (R03508, EC 4.1.1.48). Catalysed by indole-3-glycerol phosphate synthase: trpC (E0F26_04045).
5) Indoleglycerol phosphate <=> L-Tryptophan. L-Serine + Indoleglycerol phosphate <=> L-Tryptophan + D-Glyceraldehyde 3-phosphate + H2O (R02722, EC 4.2.1.20). Catalysed by tryptophan synthase alpha chain: E0F26_08355; tryptophan synthase beta chain: trpB (E0F26_08350).

Glyoxylate cycle (module M00012, complete in this genome):
1) Acetyl-CoA + Oxaloacetate <=> Citrate. Citrate + CoA <=> Acetyl-CoA + H2O + Oxaloacetate (R00351, EC 2.3.3.1). Catalysed by citrate synthase: gltA (E0F26_09745).
2) Citrate <=> cis-Aconitate. Citrate <=> cis-Aconitate + H2O (R01325, EC 4.2.1.3). Catalysed by aconitate hydratase 2 / 2-methylisocitrate dehydratase: acnB (E0F26_08390).
3) cis-Aconitate <=> Isocitrate. Isocitrate <=> cis-Aconitate + H2O (R01900, EC 4.2.1.3). Catalysed by aconitate hydratase 2 / 2-methylisocitrate dehydratase: acnB.
4) Isocitrate <=> Glyoxylate. Isocitrate <=> Succinate + Glyoxylate (R00479, EC 4.1.3.1). Catalysed by isocitrate/methylisocitrate lyase: E0F26_10960.
5) Acetyl-CoA + Glyoxylate <=> (S)-Malate. (S)-Malate + CoA <=> Acetyl-CoA + H2O + Glyoxylate (R00472, EC 2.3.3.9). Catalysed by malate synthase: E0F26_11940.
6) (S)-Malate <=> Oxaloacetate. (S)-Malate + NAD+ <=> Oxaloacetate + NADH + H+ (R00342, EC 1.1.1.37). Catalysed by malate dehydrogenase: E0F26_09865.

Lycopene biosynthesis, geranylgeranyl-PP => lycopene (module M00097, complete in this genome):
1) Geranylgeranyl diphosphate <=> Prephytoene diphosphate. 2 Geranylgeranyl diphosphate <=> Diphosphate + Prephytoene diphosphate (R02065, EC 2.5.1.32). Catalysed by 15-cis-phytoene synthase: E0F26_06865.
2) Prephytoene diphosphate <=> 15-cis-Phytoene. Prephytoene diphosphate <=> Diphosphate + 15-cis-Phytoene (R04218, EC 2.5.1.32). Catalysed by 15-cis-phytoene synthase: E0F26_06865.
3) 15-cis-Phytoene <=> 15,9'-dicis-Phytofluene. Reaction R09653. No gene is listed for this step.
4) 15,9'-dicis-Phytofluene <=> 9,15,9'-tricis-zeta-Carotene. Reaction R09654. No gene is listed for this step.
5) 9,15,9'-tricis-zeta-Carotene <=> 9,9'-dicis-zeta-Carotene. Reaction R09655. No gene is listed for this step.
6) 9,9'-dicis-zeta-Carotene <=> 7,9,9'-tricis-Neurosporene. Reaction R09656. No gene is listed for this step.
7) 7,9,9'-tricis-Neurosporene <=> 7,9,7',9'-tetracis-Lycopene. Reaction R09658. No gene is listed for this step.
8) 7,9,7',9'-tetracis-Lycopene <=> Lycopene. Reaction R07512. No gene is listed for this step.
9) From the product of step 2: 15-cis-Phytoene <=> all-trans-Phytofluene. 15-cis-Phytoene + Acceptor <=> all-trans-Phytofluene + Reduced acceptor (R09692, EC 1.3.99.28, 1.3.99.29, 1.3.99.31). Catalysed by phytoene desaturase: E0F26_06870.
10) all-trans-Phytofluene <=> all-trans-zeta-Carotene. all-trans-Phytofluene + Acceptor <=> all-trans-zeta-Carotene + Reduced acceptor (R04787, EC 1.3.99.28, 1.3.99.29, 1.3.99.31). Catalysed by phytoene desaturase: E0F26_06870.
11) all-trans-zeta-Carotene <=> all-trans-Neurosporene. all-trans-zeta-Carotene + Reduced acceptor + Oxygen <=> all-trans-Neurosporene + 2 H2O + Acceptor (R04798, EC 1.3.99.26, 1.3.99.28, 1.3.99.31). Catalysed by phytoene desaturase: E0F26_06870.
12) all-trans-Neurosporene <=> Lycopene. all-trans-Neurosporene + Reduced acceptor + Oxygen <=> Lycopene + Acceptor + 2 H2O (R04800, EC 1.3.99.26, 1.3.99.31). Catalysed by phytoene desaturase: E0F26_06870.

Spirilloxanthin biosynthesis, bacteria, lycopene => spirilloxanthin (module M01039, complete in this genome):
1) Lycopene <=> 1-Hydroxy-1,2-dihydrolycopene. Lycopene + H2O <=> 1-Hydroxy-1,2-dihydrolycopene (R07519, EC 4.2.1.131). Catalysed by carotenoid 1,2-hydratase: E0F26_06860.
2) 1-Hydroxy-1,2-dihydrolycopene <=> 3,4-Dehydrorhodopin. 1-Hydroxy-1,2-dihydrolycopene + Acceptor <=> 3,4-Dehydrorhodopin + Reduced acceptor (R07520, EC 1.3.99.27). Catalysed by 1-hydroxycarotenoid 3,4-desaturase: crtI (E0F26_06895).
3) 3,4-Dehydrorhodopin <=> Anhydrorhodovibrin. 3,4-Dehydrorhodopin + S-Adenosyl-L-methionine <=> Anhydrorhodovibrin + S-Adenosyl-L-homocysteine (R07521, EC 2.1.1.210). Catalysed by demethylspheroidene O-methyltransferase: E0F26_06850.
4) Anhydrorhodovibrin <=> Rhodovibrin. Anhydrorhodovibrin + H2O <=> Rhodovibrin (R07522, EC 4.2.1.131). Catalysed by carotenoid 1,2-hydratase: E0F26_06860.
5) Rhodovibrin <=> Hydroxyspirilloxanthin (R07523, EC 1.3.99.27). Catalysed by 1-hydroxycarotenoid 3,4-desaturase: crtI.
6) Hydroxyspirilloxanthin <=> Spirilloxanthin. Hydroxyspirilloxanthin + S-Adenosyl-L-methionine <=> Spirilloxanthin + S-Adenosyl-L-homocysteine (R07524, EC 2.1.1.210). Catalysed by demethylspheroidene O-methyltransferase: E0F26_06850.

Leucine biosynthesis, 2-oxoisovalerate => 2-oxoisocaproate (module M00432, complete in this genome):
1) 3-Methyl-2-oxobutanoic acid + Acetyl-CoA <=> alpha-Isopropylmalate. alpha-Isopropylmalate + CoA <=> Acetyl-CoA + 3-Methyl-2-oxobutanoic acid + H2O (R01213, EC 2.3.3.13). Catalysed by 2-isopropylmalate synthase: leuA (E0F26_02920).
2) alpha-Isopropylmalate <=> (2R,3S)-3-Isopropylmalate. alpha-Isopropylmalate <=> 2-Isopropylmaleate + H2O (R03968, EC 4.2.1.33). Catalysed by 3-isopropylmalate/(R)-2-methylmalate dehydratase large subunit: leuC (E0F26_08315); 3-isopropylmalate/(R)-2-methylmalate dehydratase small subunit: leuD (E0F26_08320). Then: (2R,3S)-3-Isopropylmalate <=> 2-Isopropylmaleate + H2O (R04001, EC 4.2.1.33). Catalysed by 3-isopropylmalate/(R)-2-methylmalate dehydratase large subunit: leuC; 3-isopropylmalate/(R)-2-methylmalate dehydratase small subunit: leuD.
3) (2R,3S)-3-Isopropylmalate => 4-Methyl-2-oxopentanoate. (2R,3S)-3-Isopropylmalate + NAD+ <=> (2S)-2-Isopropyl-3-oxosuccinate + NADH + H+ (R04426, EC 1.1.1.85). Catalysed by 3-isopropylmalate dehydrogenase: leuB (E0F26_08325). Then: 4-Methyl-2-oxopentanoate + CO2 <=> (2S)-2-Isopropyl-3-oxosuccinate (R01652). Non-enzymatic.

Phenylalanine biosynthesis, chorismate => phenylpyruvate => phenylalanine (module M00024, complete in this genome):
1) Chorismate <=> Prephenate (R01715, EC 5.4.99.5). Catalysed by chorismate mutase / prephenate dehydratase: pheA (E0F26_06345).
2) Prephenate <=> Phenylpyruvate. Prephenate <=> Phenylpyruvate + H2O + CO2 (R01373, EC 4.2.1.51). Catalysed by chorismate mutase / prephenate dehydratase: pheA.
3) Phenylpyruvate <=> L-Phenylalanine. L-Phenylalanine + 2-Oxoglutarate <=> Phenylpyruvate + L-Glutamate (R00694, EC 2.6.1.57, 2.6.1.9). Catalysed by histidinol-phosphate aminotransferase: E0F26_06655, E0F26_09755; aromatic-amino-acid transaminase: E0F26_00040.

C10-C20 isoprenoid biosynthesis, bacteria (module M00364, complete in this genome):
1) Dimethylallyl diphosphate + Isopentenyl diphosphate <=> Geranyl diphosphate. Dimethylallyl diphosphate + Isopentenyl diphosphate <=> Diphosphate + Geranyl diphosphate (R01658, EC 2.5.1.1). Catalysed by geranylgeranyl diphosphate synthase, type II: E0F26_04595, E0F26_06855.
2) Geranyl diphosphate + Isopentenyl diphosphate <=> trans,trans-Farnesyl diphosphate. Geranyl diphosphate + Isopentenyl diphosphate <=> Diphosphate + trans,trans-Farnesyl diphosphate (R02003, EC 2.5.1.10). Catalysed by geranylgeranyl diphosphate synthase, type II: E0F26_04595, E0F26_06855.
3) trans,trans-Farnesyl diphosphate + Isopentenyl diphosphate <=> Geranylgeranyl diphosphate. trans,trans-Farnesyl diphosphate + Isopentenyl diphosphate <=> Diphosphate + Geranylgeranyl diphosphate (R02061, EC 2.5.1.29). Catalysed by geranylgeranyl diphosphate synthase, type II: E0F26_04595, E0F26_06855.

Cysteine biosynthesis, serine => cysteine (module M00021, complete in this genome):
1) L-Serine <=> O-Acetyl-L-serine. L-Serine + Acetyl-CoA <=> O-Acetyl-L-serine + CoA (R00586, EC 2.3.1.30). Catalysed by serine O-acetyltransferase: cysE (E0F26_03665).
2) O-Acetyl-L-serine + Hydrogen sulfide <=> L-Cysteine. O-Acetyl-L-serine + Hydrogen sulfide <=> L-Cysteine + Acetate (R00897, EC 2.5.1.47). Catalysed by cysteine synthase: E0F26_01930.

Ubiquinone biosynthesis, prokaryotes, chorismate (+ polyprenyl-PP) => ubiquinol (module M00117, partly present):
1) Chorismate <=> 4-Hydroxybenzoate. Reaction R01302. No gene is listed for this step.
2) 4-Hydroxybenzoate + all-trans-Polyprenyl diphosphate <=> 4-Hydroxy-3-polyprenylbenzoate. all-trans-Polyprenyl diphosphate + 4-Hydroxybenzoate <=> 4-Hydroxy-3-polyprenylbenzoate + Diphosphate (R05000, EC 2.5.1.39). Catalysed by 4-hydroxybenzoate polyprenyltransferase: E0F26_02550.
3) 4-Hydroxy-3-polyprenylbenzoate <=> 2-Polyprenylphenol. 2-Polyprenylphenol + CO2 <=> 4-Hydroxy-3-polyprenylbenzoate (R04985, EC 4.1.1.98). Catalysed by 4-hydroxy-3-polyprenylbenzoate decarboxylase: E0F26_00830; flavin prenyltransferase: E0F26_10810.
4) 2-Polyprenylphenol <=> 2-Polyprenyl-6-hydroxyphenol. 2-Polyprenylphenol + NADPH + H+ + Oxygen <=> 2-Polyprenyl-6-hydroxyphenol + NADP+ + H2O (R08768, EC 1.14.13.240). Catalysed by 2-polyprenylphenol 6-hydroxylase: E0F26_02240.
5) 2-Polyprenyl-6-hydroxyphenol <=> 2-Polyprenyl-6-methoxyphenol. 2-Polyprenyl-6-hydroxyphenol + S-Adenosyl-L-methionine <=> 2-Polyprenyl-6-methoxyphenol + S-Adenosyl-L-homocysteine (R08769, EC 2.1.1.222). Catalysed by 2-polyprenyl-6-hydroxyphenyl methylase / 3-demethylubiquinone-9 3-methyltransferase: ubiG (E0F26_06325).
6) 2-Polyprenyl-6-methoxyphenol <=> 2-Methoxy-6-all-trans-polyprenyl-1,4-benzoquinol. 2-Polyprenyl-6-methoxyphenol + Oxygen <=> 2-Methoxy-6-all-trans-polyprenyl-1,4-benzoquinol + H2O (R12658, EC 1.14.13.-). Catalysed by 2-octaprenyl-6-methoxyphenol hydroxylase: E0F26_02245.
7) 2-Methoxy-6-all-trans-polyprenyl-1,4-benzoquinol <=> 5-Methoxy-2-methyl-3-(all-trans-polyprenyl)benzene-1,4-diol. S-Adenosyl-L-methionine + 2-Methoxy-6-all-trans-polyprenyl-1,4-benzoquinol <=> S-Adenosyl-L-homocysteine + 5-Methoxy-2-methyl-3-(all-trans-polyprenyl)benzene-1,4-diol (R09737, EC 2.1.1.201). Catalysed by demethylmenaquinone methyltransferase / 2-methoxy-6-polyprenyl-1,4-benzoquinol methylase: ubiE (E0F26_03580).
